A KEGG organism pathway
Organism: Helicobacter pylori BM012A (Prokaryotes > Bacteria > Campylobacterota > Helicobacter)
Derived from the reference map by orthology, which does not show that the pathway is active here.

Reaction sequence 1 (genes listed for only part of it)
(1) alpha-D-Glucose => alpha-D-Glucose 6-phosphate. ATP + alpha-D-Glucose <=> ADP + alpha-D-Glucose 6-phosphate (R01786, EC 2.7.1.2). Catalysed by glucokinase: U063_1419.
(2) alpha-D-Glucose 6-phosphate <=> D-Fructose 6-phosphate (R13199, EC 5.3.1.9). Catalysed by glucose-6-phosphate isomerase: U063_0185.
(3) D-Fructose 6-phosphate => D-Fructose 1,6-bisphosphate. Reaction R00756 or R05805. No gene is listed for this step.
(4) D-Fructose 1,6-bisphosphate <=> Glycerone phosphate + D-Glyceraldehyde 3-phosphate (R01068, EC 4.1.2.13). Catalysed by fructose-bisphosphate aldolase, class II: U063_0514.
(5) Glycerone phosphate <=> D-Glyceraldehyde 3-phosphate. D-Glyceraldehyde 3-phosphate <=> Glycerone phosphate (R01015, EC 5.3.1.1). Catalysed by triosephosphate isomerase (TIM): U063_0534.
(6) D-Glyceraldehyde 3-phosphate <=> 3-Phospho-D-glyceroyl phosphate. D-Glyceraldehyde 3-phosphate + Orthophosphate + NAD+ <=> 3-Phospho-D-glyceroyl phosphate + NADH + H+ (R01061, EC 1.2.1.12). Catalysed by glyceraldehyde 3-phosphate dehydrogenase (phosphorylating): U063_0262, U063_0755.
(7) 3-Phospho-D-glyceroyl phosphate <=> 3-Phospho-D-glycerate. ATP + 3-Phospho-D-glycerate <=> ADP + 3-Phospho-D-glyceroyl phosphate (R01512, EC 2.7.2.3). Catalysed by phosphoglycerate kinase: U063_0263.
(8) 3-Phospho-D-glycerate <=> 2-Phospho-D-glycerate. 2-Phospho-D-glycerate <=> 3-Phospho-D-glycerate (R01518, EC 5.4.2.12). Catalysed by 2,3-bisphosphoglycerate-independent phosphoglycerate mutase: U063_0699.
(9) 2-Phospho-D-glycerate <=> Phosphoenolpyruvate. 2-Phospho-D-glycerate <=> Phosphoenolpyruvate + H2O (R00658, EC 4.2.1.11). Catalysed by enolase 1/2/3: U063_0493.
(10) Phosphoenolpyruvate => Pyruvate. Reaction R00200. No gene is listed for this step.

Further reactions
D-Fructose 1,6-bisphosphate => D-Fructose 6-phosphate. D-Fructose 1,6-bisphosphate + H2O <=> D-Fructose 6-phosphate + Orthophosphate (R00762, EC 3.1.3.11). Catalysed by fructose-1,6-bisphosphatase I: U063_1571.
Pyruvate <=> Acetyl-CoA. 2 Reduced ferredoxin + Acetyl-CoA + CO2 + 2 H+ <=> 2 Oxidized ferredoxin + Pyruvate + CoA (R01196, EC 1.2.7.11). Catalysed by 2-oxoglutarate/2-oxoacid ferredoxin oxidoreductase subunit alpha: U063_0895; 2-oxoglutarate/2-oxoacid ferredoxin oxidoreductase subunit beta: U063_0896.
beta-D-Glucose => beta-D-Glucose 6-phosphate. ATP + beta-D-Glucose <=> ADP + beta-D-Glucose 6-phosphate (R01600, EC 2.7.1.2). Catalysed by glucokinase: U063_1419.
alpha-D-Glucose 6-phosphate <=> beta-D-Glucose 6-phosphate (R02739, EC 5.3.1.9). Catalysed by glucose-6-phosphate isomerase: U063_0185.
alpha-D-Glucose 6-phosphate <=> beta-D-Fructose 6-phosphate (R02740, EC 5.3.1.9). Catalysed by glucose-6-phosphate isomerase: U063_0185.
Pyruvate <=> Phosphoenolpyruvate. ATP + Pyruvate + H2O <=> AMP + Phosphoenolpyruvate + Orthophosphate (R00199, EC 2.7.9.2). Catalysed by pyruvate, water dikinase: U063_0463.
Acetate => Acetyl-CoA. ATP + Acetate + CoA <=> AMP + Diphosphate + Acetyl-CoA (R00235, EC 6.2.1.1). Catalysed by acetyl-CoA synthetase: U063_1249.
Ethanol <=> Acetaldehyde. Ethanol + NADP+ <=> Acetaldehyde + NADPH + H+ (R00746, EC 1.1.1.2). Catalysed by alcohol dehydrogenase (NADP+): U063_1420.
D-Glucose 1-phosphate <=> alpha-D-Glucose 6-phosphate (R00959, EC 5.4.2.2). Catalysed by phosphomannomutase / phosphoglucomutase: U063_0331.

Compounds on the reference map, across all species
Pyruvate; Acetyl-CoA; D-Glucose; Acetate; Oxaloacetate; Thiamin diphosphate; Phosphoenolpyruvate; Acetaldehyde; D-Fructose 6-phosphate; D-Glucose 1-phosphate; Glycerone phosphate; D-Glyceraldehyde 3-phosphate; (S)-Lactate; 3-Phospho-D-glycerate; beta-D-Glucose; 3-Phospho-D-glyceroyl phosphate; alpha-D-Glucose; D-Fructose 1,6-bisphosphate; Ethanol; 2-Phospho-D-glycerate; alpha-D-Glucose 6-phosphate; 2,3-Bisphospho-D-glycerate; beta-D-Glucose 6-phosphate; Salicin; 2-(alpha-Hydroxyethyl)thiamine diphosphate; Arbutin; Arbutin 6-phosphate; Salicin 6-phosphate; Enzyme N6-(lipoyl)lysine; Enzyme N6-(dihydrolipoyl)lysine; [Dihydrolipoyllysine-residue acetyltransferase] S-acetyldihydrolipoyllysine

The pathway described above: Glycolysis / Gluconeogenesis - Helicobacter pylori BM012A
KEGG pathway heb00010
Class: Metabolism > Carbohydrate metabolism

Glycolysis is the process of converting glucose into pyruvate and generating small amounts of ATP (energy) and NADH (reducing power). It is a central pathway that produces important precursor metabolites: six-carbon compounds of glucose-6P and fructose-6P and three-carbon compounds of glycerone-P, glyceraldehyde-3P, glycerate-3P, phosphoenolpyruvate, and pyruvate. Acetyl-CoA, another important precursor metabolite, is produced by oxidative decarboxylation of pyruvate. When the enzyme genes of this pathway are examined in completely sequenced genomes, the reaction steps of three-carbon compounds from glycerone-P to pyruvate form a conserved core module, which is found in almost all organisms and which sometimes contains operon structures in bacterial genomes. Gluconeogenesis is a synthesis pathway of glucose from noncarbohydrate precursors. It is essentially a reversal of glycolysis with minor variations of alternative paths.

Modules complete in this genome
Pyruvate oxidation, pyruvate => acetyl-CoA (M00307)

Related pathways
Citrate cycle (TCA cycle); Pentose phosphate pathway; Starch and sucrose metabolism; Pyruvate metabolism; Propanoate metabolism; Carbon fixation by Calvin cycle
